AGORA2 Streptococcus mutans UA159: Plant polysaccharide degradation
Organism: Streptococcus mutans UA159
11 reactions and 5 genes.

1. UDP-apiose:apigenin 7-O-beta-D-glucoside 2-O-beta-D-apiofuranosyltransferase (ABGAFT)
   Apigenin 7-O-beta-D-glucoside + UDP-apiose <-> Apigenin 7-O-[beta-D-apiosyl-(1->2)-beta-D-glucoside] + H+ + UDP  (cytosol)
   Genes: SMU_300

2. Digalacturonate hydrolase (DGNTH)
   Digalacturonate + H2O <-> 2 D-Galacturonate  (cytosol)
   Genes: SMU_883

3. Inulin degradation by beta-2->1-fructanase (INULINASE)
   29 H2O + Chicory inulin -> 29 D-Fructose + D-glucose  (cytosol)

4. Beta-2-1 fructan degradation, extracellular (KESTOASEe), EC 3.2.1.65
   2 H2O + Kestose (2 fru, 1 glc inulin-type fructo-oligosaccharide) -> 2 D-Fructose + D-glucose  (extracellular space)

5. Beta-2-1 fructan degradation, extracellular (KESTOPTASEe), EC 3.2.1.65
   4 H2O + Kestopentaose (4 fru, 1 glc inulin-type fructo-oligosaccharide) -> 4 D-Fructose + D-glucose  (extracellular space)

6. Beta-2-1 fructan degradation, extracellular (KESTOTTRASEe), EC 3.2.1.65
   3 H2O + Kestotetraose (3 fru, 1 glc inulin-type fructo-oligosaccharide) -> 3 D-Fructose + D-glucose  (extracellular space)

7. a-galactosidase (stachyose) (STYSGH), EC 3.2.1.22
   H2O + Stachyose <-> D-Galactose + Raffinose  (cytosol)
   Genes: NP_721286.1 or SMU_877
   MetaNetX MNXR35877

8. Raffinose galactohydrolase (RAFGH), EC 3.2.1.22
   H2O + Raffinose -> D-Galactose + Sucrose  (cytosol)
   Genes: NP_721286.1 or SMU_877
   MetaNetX MNXR32322

9. sucrose hydrolyzing enzyme (SUCR), EC 3.2.1.26
   H2O + Sucrose -> D-Fructose + D-glucose  (cytosol)
   MetaNetX MNXR93687

10. raffinose hydrolyzing enzyme (RAFH), EC 3.2.1.26
   H2O + Raffinose -> D-Fructose + Melibiose  (cytosol)
   Genes: SMU_78
   MetaNetX MNXR84097

11. a-galactosidase (melibiose) (GALS3), EC 3.2.1.22
   H2O + Melibiose -> D-Galactose + D-glucose  (cytosol)
   Genes: NP_721286.1 or SMU_877
   MetaNetX MNXR93706